Valine, leucine, and isoleucine metabolism in Escherichia coli 3 2608
Subsystem of AGORA2 Escherichia coli 3 2608, a genome-scale metabolic model of Escherichia coli 3 2608, version 2.01. It holds 32 reactions and 40 genes.

reaction | equation | compartment | EC | gene rule | PMID
ACOADH2: acyl-CoA dehydrogenase (Isobutiryl-CoA) | 2 isobutyryl-CoA(4-) + O2 => 2 2-Methylprop-2-enoyl-CoA + 2 H2O | cytosol | 1.3.8.1 | EC32608_RS04315 | -
ALAM: (2S)-alpha-Leucine 2,3-aminomutase | L-leucine <=> (3R)-beta-Leucine | cytosol | - | EC32608_RS17090 | -
DHAD1: dihydroxy-acid dehydratase (2,3-dihydroxy-3-methylbutanoate) | (R)-2,3-Dihydroxy-3-methylbutanoate => 3-methyl-2-oxobutanoate + H2O | cytosol | 4.2.1.9 | 869679.4.3594.peg | -
3MOBS: 3-methyl-2-oxobutanoate synthase | 3-Carboxy-3-hydroxy-4-methylpentanoate + CoA + H+ <=> 3-methyl-2-oxobutanoate + Acetyl-CoA + H2O | cytosol | 2.3.3.13, 4.1.3.12 | 869679.4.4403.peg | -
VALTA: Valine Transaminase | 2-Oxoglutarate + L-valine <=> 3-methyl-2-oxobutanoate + L-glutamate | cytosol | 2.6.1.42, 2.6.1.6 | 869679.4.3593_18.peg | -
VPAMTr: Valine-pyruvate aminotransferase, reversible | Pyruvate + L-valine <=> 3-methyl-2-oxobutanoate + L-alanine | cytosol | 2.6.1.66 | 869679.4.3396.peg | -
ILETA: Isoleucine Transaminase | 2-Oxoglutarate + L-isoleucine <=> 3-methyl-2-oxopentanoate + L-glutamate | cytosol | 2.6.1.42 | 869679.4.3593_18.peg | -
OIVD3: 2-oxoisovalerate dehydrogenase (acylating; 3-methyl-2-oxopentanoate) | 3-methyl-2-oxopentanoate + CoA + NAD+ => 2-methylbutanoyl-CoA(4-) + CO2 + NADH | cytosol | 1.2.1.25 | - | -
ACOAD20: (S)-2-methylbutanoyl-CoA:oxygen 2,3-oxidoreductase | 2 2-methylbutanoyl-CoA(4-) + O2 => 2 2-methylcrotonoyl-CoA(4-) + 2 H2O | cytosol | 1.3.8.1 | EC32608_RS04315 | -
LEUTA: Leucine Transaminase | 2-Oxoglutarate + L-leucine <=> 4-methyl-2-oxopentanoate + L-glutamate | cytosol | 2.6.1.42, 2.6.1.6, 2.6.1.67 | 869679.4.3593_18.peg | -
OIVD1r: 2-oxoisovalerate dehydrogenase (acylating; 4-methyl-2-oxopentaoate) | 4-methyl-2-oxopentanoate + CoA + NAD+ <=> CO2 + Isovaleryl-CoA + NADH | cytosol | 1.2.1.25 | - | -
HIBD: 3 hydroxyisobutyrate dehydrogenase | 3-hydroxy-2-methylpropanoate + NAD+ => 2-methyl-3-oxopropanoate + H+ + NADH | cytosol | 1.1.1.31 | EC32608_RS08600 or EC32608_RS16735 | -
IPMD2: (2R,3S)-3-methylmalate:NAD+ oxidoreductase | D-erythro-3-Methylmalate + NAD+ => 2-Oxobutanoate + CO2 + NADH | cytosol | - | 869679.4.4402.peg | -
ACHBPL: (S)-2-Aceto-2-hydroxybutanoate pyruvate-lyase (carboxylating) | 2-Oxobutanoate + Hydroxy ethyl Thiamin diphosphate <=> (S)-2-Aceto-2-hydroxybutanoate + Thiamine diphosphate | cytosol | 2.2.1.6 | 869679.4.3501_7.peg or 869679.4.3502_6.peg or 869679.4.3591_6.peg or 869679.4.3592_7.peg or 869679.4.4011_7.peg or 869679.4.4407_6.peg or 869679.4.4408_7.peg | -
2AHBUTI: (S)-2-Aceto-2-hydroxybutanoate isomerase | (S)-2-Aceto-2-hydroxybutanoate <=> (R)-3-Hydroxy-3-methyl-2-oxopentanoate | cytosol | 1.1.1.86, 5.4.99.3 | (WP_000024951.1 or EC32608_RS08965) or (EC32608_RS08965 or WP_000024951.1) | -
23DHMPO: (R)-2,3-Dihydroxy-3-methylpentanoate:NADP+ oxidoreductase | (R)-2,3-Dihydroxy-3-methylpentanoate + NADP+ <=> (R)-3-Hydroxy-3-methyl-2-oxopentanoate + H+ + NADPH | cytosol | 1.1.1.86 | (EC32608_RS08965 or WP_000024951.1) or (EC32608_RS08965 or WP_000024951.1) | -
KARA2: ketol-acid reductoisomerase (2-Acetolactate) | (S)-2-Aceto-2-hydroxybutanoate + H+ + NADPH <=> (R)-2,3-Dihydroxy-3-methylpentanoate + NADP+ | cytosol | 1.1.1.86 | 869679.4.3597.peg | -
DHAD2: Dihydroxy-acid dehydratase (2,3-dihydroxy-3-methylpentanoate) | (R)-2,3-Dihydroxy-3-methylpentanoate => 3-methyl-2-oxopentanoate + H2O | cytosol | 4.2.1.9 | 869679.4.3594.peg | -
ACLS_a: pyruvatethiamin diphosphate acetaldehydetransferase | H+ + Pyruvate + Thiamine diphosphate => CO2 + Hydroxy ethyl Thiamin diphosphate | cytosol | 2.2.1.6 | ((EC32608_RS08995 or EC32608_RS09465 or EC32608_RS05125) and (EC32608_RS09470 or EC32608_RS06990 or EC32608_RS0227355 or WP_001252744.1 or EC32608_RS05120 or EC32608_RS08990)) or (EC32608_RS04955 or WP_000003820.1) or (WP_001315617.1 or WP_000168480.1) | -
ACLS_b: 2-Acetolactate pyruvate-lyase (carboxylating) | (S)-2-Acetolactate + Thiamine diphosphate <=> Hydroxy ethyl Thiamin diphosphate + Pyruvate | cytosol | 2.2.1.6 | 869679.4.3501_7.peg or 869679.4.3502_6.peg or 869679.4.3591_6.peg or 869679.4.3592_7.peg or 869679.4.4011_7.peg or 869679.4.4407_6.peg or 869679.4.4408_7.peg | -
ACLS: acetolactate synthase | H+ + 2 Pyruvate => (S)-2-Acetolactate + CO2 | cytosol | 2.2.1.6 | WP_000168480.1 or WP_001315617.1 | -
ALACI: (S)-2-Acetolactate isomerase | (S)-2-Acetolactate <=> 2-Oxo-3-hydroxyisovalerate | cytosol | 5.4.99.3, 1.1.1.86 | 869679.4.3597.peg | -
KARA3: ketol-acid reductoisomerase (2,3-dihydroxy-3-methylbutanoate) | (R)-2,3-Dihydroxy-3-methylbutanoate + NADP+ <=> 2-Oxo-3-hydroxyisovalerate + H+ + NADPH | cytosol | 1.1.1.86 | 869679.4.3597.peg | -
KARA1: ketol-acid reductoisomerase (2,3-dihydroxy-3-methylbutanoate) | (R)-2,3-Dihydroxy-3-methylbutanoate + NADP+ <=> (S)-2-Acetolactate + H+ + NADPH | cytosol | 1.1.1.86 | 869679.4.3597.peg | -
LPAMS: Lipoamide synthase | S-Acetyldihydrolipoamide + Thiamine diphosphate => Hydroxy ethyl Thiamin diphosphate + lipoamide | cytosol | 1.2.4.1 | EC32608_RS04955 or WP_000003820.1 | -
IPMDr: 3-isopropylmalate dehydrogenase (EC 1.1.1.85) | 3-Carboxy-2-hydroxy-4-methylpentanoate + NAD+ <=> 3-Carboxy-4-methyl-2-oxopentanoate + H+ + NADH | cytosol | 1.1.1.85 | 869679.4.4402.peg | -
OMCDC: 2-Oxo-4-methyl-3-carboxypentanoate decarboxylation | 3-Carboxy-4-methyl-2-oxopentanoate + H+ => 4-methyl-2-oxopentanoate + CO2 | cytosol | 1.1.1.85 | - | -
IPPMIa: 3-isopropylmalate dehydratase | 3-Carboxy-2-hydroxy-4-methylpentanoate <=> 2-Isopropylmaleate + H2O | cytosol | 4.2.1.33 | 869679.4.4400_16.peg or 869679.4.4401_15.peg | -
IPPMIb: 2-isopropylmalate hydratase | 2-Isopropylmaleate + H2O <=> 3-Carboxy-3-hydroxy-4-methylpentanoate | cytosol | 4.2.1.33 | 869679.4.4400_16.peg or 869679.4.4401_15.peg | -
MACCOAT: 2-Methylacetyl-CoA thiolase | 2-methylacetoacetyl-CoA(4-) + CoA => Acetyl-CoA + Propanoyl-CoA | cytosol | 2.3.1.16 | WP_000531908.1 or WP_000438743.1 or EC32608_RS08605 or EC32608_RS16730 | -
MMCD: Methylmalonyl Coenzyme A Decarboxylase | H+ + (S)-methylmalonyl-CoA(5-) => CO2 + Propanoyl-CoA | cytosol | 4.1.1.9 | EC32608_RS13745 or WP_000122076.1 | -
MMCOAHL: (2R,3S)-2-methylmalyl-CoA hydro-lyase (2-methylfumaryl-CoA-forming) | L-erythro-3-Methylmalyl-CoA <=> H2O + H+ + Mesaconyl-CoA | cytosol | - | EC32608_RS08600 or EC32608_RS16735 | -

Genes: EC32608_RS08965, WP_000024951.1, 869679.4.4403.peg, 869679.4.3501_7.peg, 869679.4.3502_6.peg, 869679.4.3591_6.peg, 869679.4.3592_7.peg, 869679.4.4011_7.peg, 869679.4.4407_6.peg, 869679.4.4408_7.peg, WP_000168480.1, WP_001315617.1, EC32608_RS08995, EC32608_RS09465, EC32608_RS05125, EC32608_RS09470, EC32608_RS06990, EC32608_RS0227355, WP_001252744.1, EC32608_RS05120, EC32608_RS08990, EC32608_RS04955, WP_000003820.1, EC32608_RS04315, 869679.4.3597.peg, EC32608_RS17090, 869679.4.3594.peg, EC32608_RS08600, EC32608_RS16735, 869679.4.3593_18.peg, 869679.4.4402.peg, 869679.4.4400_16.peg, 869679.4.4401_15.peg, WP_000531908.1, WP_000438743.1, EC32608_RS08605, EC32608_RS16730, EC32608_RS13745, WP_000122076.1, 869679.4.3396.peg